SRR9274992.asm1 (Gibbons-Lab/2021_microbiome_course_data): Purine metabolism
Organism: an organism or community that the file does not name
11 reactions and 9 genes.
The model file names no subsystems; reactions are grouped by the subsystem or pathway that their identifiers have in BiGG, VMH, KEGG or MetaCyc, so a group may be only a fragment of its pathway.

- DGDP + H+ + Phosphoenolpyruvate => DGTP + Pyruvate in the cytosol. DGTP:pyruvate 2-O-phosphotransferase, cytosol (EC 2.7.1.40), encoded by k141_49_12.
- ATP + Reduced FMN => DATP + FMN C17H19N4O9P + H2O in the cytosol. ANTDR, encoded by k141_8_12.
- ADP + ATP + 4 H+ => P1,P3-Bis(5-adenosyl) triphosphate + Diphosphate in the cytosol. AP3S, encoded by k141_8_119.
- H2O + P1,P3-Bis(5-adenosyl) triphosphate => ADP + AMP + 5 H+ in the cytosol. TPHAP, no gene assigned.
- ATP + Deoxyguanosine => ADP + DGMP + H+ in the cytosol. Deoxyguanosine kinase (EC 2.7.1.113, 2.7.1.145, 2.7.1.74), encoded by k141_43_28.
- ATP + GTP + 6 H+ => AMP + PppGpp in the cytosol. GDPDPKE, encoded by k141_19_43 or k141_51_14.
- H2O + PppGpp => 8 H+ + Phosphate + Guanosine 3',5'-bis(diphosphate) in the cytosol. GDTPR, encoded by k141_19_43 or k141_49_43.
- H2O + PppGpp => GTP + 7 H+ + Diphosphate in the cytosol. PPGPPDPE, encoded by k141_51_14.
- Guanosine + H2O => Guanine + D-Ribose in the cytosol. Ribosylpyrimidine nucleosidase (EC 3.2.2.1, 3.2.2.8), encoded by k141_26_80 or k141_41_26.
- Reduced FMN + GTP => DGTP + FMN C17H19N4O9P + H2O in the cytosol. RNTR2_2, encoded by k141_8_12.
- DADP + H+ + Phosphoenolpyruvate => DATP + Pyruvate in the cytosol. DATP:pyruvate O2-phosphotransferase Purine metabolism EC:2.7.1.40, encoded by k141_49_12.